One subsystem of l_helveticus_CNRZ32 (BioSystemsUM/lab_models), a genome-scale metabolic model of an organism or community that the file does not name: 3 reactions and 2 genes.
The model file names no subsystems; reactions are grouped by the subsystem or pathway that their identifiers have in BiGG, VMH, KEGG or MetaCyc, so a group may be only a fragment of its pathway.

reaction | equation | compartment | EC | gene rule | PMID
Cob(I)yrinate a,c diamide + ATP => Adenosyl cobyrinate a,c diamide + Triphosphate | ATP + Cob(I)yrinate a,c diamide + H+ => Adenosyl cobyrinate diamide + Inorganic triphosphate | cytoplasm | - | LHE_RS11655 | -
Glutamyl tRNA synthetase | ATP + L-Glutamate + TRNA (Glu) => AMP + L-Glutamyl-tRNA(Glu) + H+ + Diphosphate | cytoplasm | 6.1.1, 6.1.1.17, 6.1.1.24 | LHE_RS21625 or LHE_RS21625 | -
ATP + Cobinamide => Triphosphate + Adenosyl cobinamide | ATP + Cobinamide + H+ => Adenosyl cobinamide + Inorganic triphosphate | cytoplasm | - | LHE_RS11655 | -

Subsystem: Porphyrin and chlorophyll metabolism